One subsystem of AGORA2 Helicobacter pylori Hp P 2b, a genome-scale metabolic model of Helicobacter pylori Hp P 2b, version 2.01: 7 reactions and 12 genes.
Reactions are grouped by the subsystem they have in other AGORA2 strains.

1. hydroxyethylthiazole kinase, EC 2.7.1.50
   4-Methyl-5-(2-hydroxyethyl)-thiazole + ATP => 4-Methyl-5-(2-phosphoethyl)-thiazole + ADP + proton  (cytoplasm)
   Genes: WP_000910618.1 or AYS08_RS04460

2. thiamine-phosphate diphosphorylase, EC 2.5.1.3
   2-Methyl-4-amino-5-hydroxymethylpyrimidine diphosphate + 4-Methyl-5-(2-phosphoethyl)-thiazole + proton => Diphosphate + Thiamin monophosphate  (cytoplasm)
   Genes: AYS08_RS04450

3. Thiamine-phosphate diphosphorylase
   2-Methyl-4-amino-5-hydroxymethylpyrimidine diphosphate + 4-Methyl-5-[2-(phosphonooxy)ethyl]-1,3-thiazole-2-carboxylate + 2 proton <=> Carbon dioxide + Diphosphate + Thiamin monophosphate  (cytoplasm)
   Genes: 992099.3.929_5.peg

4. hydroxymethylpyrimidine kinase (ATP), EC 2.7.1.49
   4-Amino-5-hydroxymethyl-2-methylpyrimidine + ATP => 4-Amino-2-methyl-5-phosphomethylpyrimidine + ADP + proton  (cytoplasm)
   Genes: AYS08_RS04455

5. phosphomethylpyrimidine kinase, EC 2.7.4.7
   4-Amino-2-methyl-5-phosphomethylpyrimidine + ATP => 2-Methyl-4-amino-5-hydroxymethylpyrimidine diphosphate + ADP  (cytoplasm)
   Genes: 992099.3.930_18.peg

6. thiazole phosphate synthesis
   ATP + L-cysteine + 1-deoxy-D-xylulose 5-phosphate + L-tyrosine => 4-Hydroxy-benzyl alcohol + 4-Methyl-5-(2-phosphoethyl)-thiazole + L-alanine + AMP + Carbon dioxide + Water + proton + Diphosphate  (cytoplasm)
   Genes: unknown genes and (AYS08_RS05815 or WP_001201074.1 or AYS08_RS01475) and unknown gene and AYS08_RS04300 and unknown gene

7. Thiamin Pyrophosphokinase (Ec 2.7.6.2)
   ATP + Thiamin => AMP + proton + Thiamine diphosphate  (cytoplasm)
   Genes: AYS08_RS06905 or AYS08_RS06975

Subsystem: Thiamine metabolism